One subsystem of AGORA2 Escherichia coli 2735000, a genome-scale metabolic model of Escherichia coli 2735000, version 2.01: 6 reactions and 2 genes.

1. 7-alpha-hydroxysteroid dehydrogenase
   Cholate + Nicotinamide adenine dinucleotide ⇌ 3alpha,12alpha-Dihydroxy-7-oxo-5beta-cholanate + proton + Nicotinamide adenine dinucleotide - reduced  (cytosol)

2. 7-alpha hydroxysteroid dehydrogenase, NAD+ dependent, cholate specific, periplasmatic
   Cholate [periplasm] + Nicotinamide adenine dinucleotide [cytosol] ⇌ 3alpha,12alpha-Dihydroxy-7-oxo-5beta-cholanate [periplasm] + proton [cytosol] + Nicotinamide adenine dinucleotide - reduced [cytosol]

3. 7-alpha hydroxysteroid dehydrogenase, NAD+ dependent, chenodeoxycholate specific, periplasmatic
   chenodeoxycholate [periplasm] + Nicotinamide adenine dinucleotide [cytosol] ⇌ 7-Dehydrochenodeoxycholate [periplasm] + proton [cytosol] + Nicotinamide adenine dinucleotide - reduced [cytosol]

4. Glycodeoxycholate hydrolysis by bile salt hydrolase (EC 3.5.1.24), periplasmatic
   Glycodeoxycholic Acid + Water → deoxycholic acid + Glycine + proton  (periplasm)

5. rxn03289
   3alpha,7alpha,12alpha,24-Tetrahydroxy-5beta-cholestanoyl-CoA + Nicotinamide adenine dinucleotide ⇌ 3alpha,7alpha,12alpha-trihydroxy-24-oxo-5beta-cholestan-26-oyl-CoA(4-) + proton + Nicotinamide adenine dinucleotide - reduced  (cytosol)
   Genes: EC2735000_RS21560 or EC2735000_RS12960

6. Taurodeoxycholate hydrolysis by bile salt hydrolase (EC 3.5.1.24), periplasmatic
   Water + Taurodeoxycholic acid → deoxycholic acid + Taurine  (periplasm)

Genes: EC2735000_RS21560, EC2735000_RS12960

Subsystem: Bile acid metabolism